Histidine metabolism in an organism or community that the file does not name
Subsystem of 2014_5_15_model (marichards/methanococcus), a genome-scale metabolic model of an organism or community that the file does not name. It holds 10 reactions and 12 genes.
The model file names no subsystems; reactions are grouped by the subsystem or pathway that their identifiers have in BiGG, VMH, KEGG or MetaCyc, so a group may be only a fragment of its pathway.

1. 5-Amino-2-oxopentanoate:2-oxoglutarate aminotransferase, EC 2.6.1.9
   2-Oxoglutarate + L-histidinol-phosphate <=> L-Glutamate + imidazole_acetol-phosphate  (cytosol)
   Genes: mmp1216 and mmp1527

2. 1-(5-Phospho-D-ribosyl)-ATP:pyrophosphate phosphoribosyl-transferase, EC 2.4.2.17
   ATP + PRPP => PPi + Phosphoribosyl-ATP  (cytosol)
   Genes: mmp0947

3. Phosphoribosyl-ATP pyrophosphohydrolase, EC 3.6.1.31
   H2O + Phosphoribosyl-ATP => PPi + Phosphoribosyl-AMP  (cytosol)
   Genes: mmp00280 and mmp0051

4. 1-(5-phospho-D-ribosyl)-AMP 1,6-hydrolase, EC 3.5.4.19
   H2O + Phosphoribosyl-AMP <=> phosphoribosylformiminoaicar-phosphate  (cytosol)
   Genes: mmp00280 and mmp0051

5. N-(5'-Phospho-D-ribosylformimino)-5-amino-1-, EC 5.3.1.16
   phosphoribosylformiminoaicar-phosphate <=> phosphoribulosylformimino-AICAR-phosphate  (cytosol)
   Genes: mmp0417

6. Imidazole-glycerol-3-phosphate synthase, EC 2.4.2.-, 4.1.3.-, 4.3.2.10
   L-Glutamine + phosphoribulosylformimino-AICAR-phosphate => H + L-Glutamate + AICAR + D-erythro-imidazol-glycerol-phosphate  (cytosol)
   Genes: (mmp256 or mmp1082) and (mmp1722 or mmp1083)

7. D-erythro-1-(Imidazol-4-yl)glycerol 3-phosphate hydro-lyase, EC 4.2.1.19
   D-erythro-imidazol-glycerol-phosphate => H2O + imidazole_acetol-phosphate  (cytosol)
   Genes: mmp0548

8. L-Histidinol-phosphate phosphohydrolase, EC 3.1.3.15
   H2O + L-histidinol-phosphate => H + Phosphate + L-Histidinol  (cytosol)
   Genes: mmp0548

9. L-Histidinol:NAD+ oxidoreductase, EC 1.1.1.23
   NAD + L-Histidinol <=> H + NADH + L-Histidinal  (cytosol)
   Genes: mmp0968

10. L-Histidinal:NAD+ oxidoreductase, EC 1.1.1.23
   H2O + NAD + L-Histidinal => 2 H + NADH + L-Histidine  (cytosol)
   Genes: mmp0968

Genes: mmp00280, mmp0051, mmp0417, mmp1216, mmp1527, mmp0968, mmp0548, mmp0947, mmp256, mmp1082, mmp1722, mmp1083